A KEGG organism pathway
Organism: Pseudomonas aeruginosa PA38182 (Prokaryotes > Bacteria > other Gammaproteobacteria > Pseudomonas)
Derived from the reference map by orthology, which does not show that the pathway is active here.
Only part of this genome's gene assignments is listed here.

## Reaction sequence 1
1) Chorismate <=> 4-Hydroxybenzoate. 4-Hydroxybenzoate + Pyruvate <=> Chorismate (R01302, EC 4.1.3.40). Catalysed by chorismate lyase: ubiC (BN889_05945).
2) 4-Hydroxybenzoate + all-trans-Polyprenyl diphosphate => 4-Hydroxy-3-polyprenylbenzoate. all-trans-Polyprenyl diphosphate + 4-Hydroxybenzoate <=> 4-Hydroxy-3-polyprenylbenzoate + Diphosphate (R05000, EC 2.5.1.39). Catalysed by 4-hydroxybenzoate polyprenyltransferase: ubiA (BN889_05946).
3) 4-Hydroxy-3-polyprenylbenzoate => 2-Polyprenylphenol. 2-Polyprenylphenol + CO2 <=> 4-Hydroxy-3-polyprenylbenzoate (R04985, EC 4.1.1.98). Catalysed by 4-hydroxy-3-polyprenylbenzoate decarboxylase: BN889_05826; flavin prenyltransferase: BN889_04463.
4) 2-Polyprenylphenol => 2-Polyprenyl-6-hydroxyphenol. 2-Polyprenylphenol + NADPH + H+ + Oxygen <=> 2-Polyprenyl-6-hydroxyphenol + NADP+ + H2O (R08768, EC 1.14.13.240). Catalysed by 2-polyprenylphenol 6-hydroxylase: BN889_05809.
5) 2-Polyprenyl-6-hydroxyphenol => 2-Polyprenyl-6-methoxyphenol. 2-Polyprenyl-6-hydroxyphenol + S-Adenosyl-L-methionine <=> 2-Polyprenyl-6-methoxyphenol + S-Adenosyl-L-homocysteine (R08769, EC 2.1.1.222). Catalysed by 2-polyprenyl-6-hydroxyphenyl methylase / 3-demethylubiquinone-9 3-methyltransferase: BN889_03521.
6) 2-Polyprenyl-6-methoxyphenol => 2-Methoxy-6-all-trans-polyprenyl-1,4-benzoquinol. 2-Polyprenyl-6-methoxyphenol + Oxygen <=> 2-Methoxy-6-all-trans-polyprenyl-1,4-benzoquinol + H2O (R12658, EC 1.14.13.-). Catalysed by 2-octaprenyl-6-methoxyphenol hydroxylase: ubiH (BN889_05811).
7) 2-Methoxy-6-all-trans-polyprenyl-1,4-benzoquinol => 5-Methoxy-2-methyl-3-(all-trans-polyprenyl)benzene-1,4-diol. S-Adenosyl-L-methionine + 2-Methoxy-6-all-trans-polyprenyl-1,4-benzoquinol <=> S-Adenosyl-L-homocysteine + 5-Methoxy-2-methyl-3-(all-trans-polyprenyl)benzene-1,4-diol (R09737, EC 2.1.1.201). Catalysed by demethylmenaquinone methyltransferase / 2-methoxy-6-polyprenyl-1,4-benzoquinol methylase: ubiE (BN889_05622).
8) 5-Methoxy-2-methyl-3-(all-trans-polyprenyl)benzene-1,4-diol => 3-Demethylubiquinol. 5-Methoxy-2-methyl-3-(all-trans-polyprenyl)benzene-1,4-diol + Reduced acceptor + Oxygen <=> 3-Demethylubiquinol + Acceptor + H2O (R12067, EC 1.14.99.60). Catalysed by 3-demethoxyubiquinol 3-hydroxylase: BN889_00742.
9) 3-Demethylubiquinol => Ubiquinol. S-Adenosyl-L-methionine + 3-Demethylubiquinol <=> S-Adenosyl-L-homocysteine + Ubiquinol (R12657, EC 2.1.1.64). Catalysed by 2-polyprenyl-6-hydroxyphenyl methylase / 3-demethylubiquinone-9 3-methyltransferase: BN889_03521.

## Further reactions
Chorismate <=> Isochorismate (R01717, EC 5.4.4.2). Catalysed by salicylate biosynthesis isochorismate synthase: pchA (BN889_04706).
1,4-Dihydroxy-2-naphthoyl-CoA => 1,4-Dihydroxy-2-naphthoate. 1,4-Dihydroxy-2-naphthoyl-CoA + H2O <=> 1,4-Dihydroxy-2-naphthoate + CoA (R07262, EC 3.1.2.28). Catalysed by 1,4-dihydroxy-2-naphthoyl-CoA hydrolase: BN889_01731.
Demethylmenaquinol => Menaquinol. Demethylmenaquinol + S-Adenosyl-L-methionine <=> Menaquinol + S-Adenosyl-L-homocysteine (R09736, EC 2.1.1.163). Catalysed by demethylmenaquinone methyltransferase / 2-methoxy-6-polyprenyl-1,4-benzoquinol methylase: ubiE.
Phylloquinone => Phylloquinol. Phylloquinone + NADH + H+ <=> Phylloquinol + NAD+ (R03816, EC 1.6.5.2). Catalysed by NAD(P)H dehydrogenase (quinone): BN889_00881, BN889_01304, BN889_01305, BN889_05520; NAD(P)H dehydrogenase (quinone): wrbA (BN889_00999).
Links 2-Polyprenyl-3-methyl-6-methoxy-1,4-benzoquinone and 2-Polyprenyl-3-methyl-5-hydroxy-6-methoxy-1,4-benzoquinone. 2-Polyprenyl-3-methyl-6-methoxy-1,4-benzoquinone + Reduced acceptor + Oxygen <=> 2-Polyprenyl-3-methyl-5-hydroxy-6-methoxy-1,4-benzoquinone + Acceptor + H2O (R08775, EC 1.14.13.-). Catalysed by 3-demethoxyubiquinol 3-hydroxylase: BN889_00742.
Menaquinone => Menaquinol. Menaquinone + H+ + NADH <=> Menaquinol + NAD+ (R02964, EC 1.6.5.2). Catalysed by NAD(P)H dehydrogenase (quinone): BN889_00881, BN889_01304, BN889_01305, BN889_05520; NAD(P)H dehydrogenase (quinone): wrbA.
3-(4-Hydroxyphenyl)pyruvate => Homogentisate. 3-(4-Hydroxyphenyl)pyruvate + Oxygen <=> Homogentisate + CO2 (R02521, EC 1.13.11.27). Catalysed by 4-hydroxyphenylpyruvate dioxygenase: hppD (BN889_00898).
4-Hydroxybenzoyl-CoA => 4-Hydroxybenzoate. 4-Hydroxybenzoyl-CoA + H2O <=> 4-Hydroxybenzoate + CoA (R01301, EC 3.1.2.23). Catalysed by 4-hydroxybenzoyl-CoA thioesterase: BN889_01022.
2-Polyprenyl-6-methoxyphenol + Oxygen <=> 2-Polyprenyl-6-methoxy-1,4-benzoquinone + H2O (R08773, EC 1.14.13.-). Catalysed by 2-octaprenyl-6-methoxyphenol hydroxylase: ubiH.
2-Polyprenyl-6-methoxy-1,4-benzoquinone + S-Adenosyl-L-methionine <=> 2-Polyprenyl-3-methyl-6-methoxy-1,4-benzoquinone + S-Adenosyl-L-homocysteine (R08774). Catalysed by demethylmenaquinone methyltransferase / 2-methoxy-6-polyprenyl-1,4-benzoquinol methylase: ubiE.

Name of this pathway: Ubiquinone and other terpenoid-quinone biosynthesis - Pseudomonas aeruginosa PA38182
KEGG pathway paeu00130
Class: Metabolism > Metabolism of cofactors and vitamins

Ubiquinone (UQ), also called coenzyme Q, and plastoquinone (PQ) are electron carriers in oxidative phosphorylation and photosynthesis, respectively. The quinoid nucleus of ubiquinone is derived from the shikimate pathway; 4-hydroxybenzoate is directly formed from chorismate in bacteria, while it can be formed from either chorismate or tyrosine in yeast. The following biosynthesis of terpenoid moiety involves reactions of prenylation, decarboxylation, and three hydroxylations alternating with three methylations. The order of these reactions are somewhat different between bacteria and yeast. Phylloquinone (vitamin K1), menaquinone (vitamin K2), and tocopherol (vitamin E) are fat-soluble vitamins. Phylloquinone is a compound present in all photosynthetic plants serving as a cofactor for photosystem I-mediated electron transport. Menaquinone is an obligatory component of the electron-transfer pathway in bacteria.

## Modules complete in this genome
Ubiquinone biosynthesis, prokaryotes, chorismate (+ polyprenyl-PP) => ubiquinol (M00117)
